iSG601_1 (TrinhLab/ctherm-gem): Redox metabolism
Organism: Acetivibrio thermocellus DSM 1313
5 reactions and 19 genes.

reaction | equation | compartment | EC | gene rule | PMID
R00019_c: hydrogen:ferredoxin oxidoreductase; | 2 H+_p+1 + 2 Reduced ferredoxin -> 2 Oxidized ferredoxin + Hydrogen_H2 | cytosol | 1.12.7.2, 1.12.99.- | Clo1313_0571 or Clo1313_1881 or Clo1313_1791 or Clo1313_0575 or Clo1313_0574 or Clo1313_0573 or Clo1313_0572 or Clo1313_0570 | -
R05875_c: RNF-Ferredoxin:NAD oxidoreductase | NAD+_C21H27N7O14P2 + H+_p+1 + 2 Reduced ferredoxin <-> NADH_C21H29N7O14P2 + 2 Oxidized ferredoxin | cytosol | 1.18.1.3 | Clo1313_0061 or Clo1313_0062 or Clo1313_0063 or Clo1313_0064 or Clo1313_0065 or Clo1313_0066 | -
R09508_c: Bifurcating Hydrogenase | NADH_C21H29N7O14P2 + 5 H+_p+1 + 2 Reduced ferredoxin <-> NAD+_C21H27N7O14P2 + 2 Oxidized ferredoxin + 2 Hydrogen_H2 | cytosol | 1.12.1.4 | Clo1313_1791 or Clo1313_1792 or Clo1313_1793 | -
R_OPM9r: NfnAB | NADH_C21H29N7O14P2 + 2 NADP+_C21H28N7O17P3 + 2 Reduced ferredoxin <-> NAD+_C21H27N7O14P2 + 2 NADPH_C21H30N7O17P3 + 2 Oxidized ferredoxin | cytosol | 1.18.1.- | Clo1313_1848 or Clo1313_1849 | -
R07181_c: hydrogen:NADP+ oxidoreductase | NADP+_C21H28N7O17P3 + Hydrogen_H2 <-> NADPH_C21H30N7O17P3 + H+_p+1 | cytosol | 1.12.1.3 | Clo1313_0554 | -

Genes: Clo1313_0571, Clo1313_1881, Clo1313_1791, Clo1313_0575, Clo1313_0574, Clo1313_0573, Clo1313_0572, Clo1313_0570, Clo1313_0061, Clo1313_0062, Clo1313_0063, Clo1313_0064, Clo1313_0065, Clo1313_0066, Clo1313_0554, Clo1313_1792, Clo1313_1793, Clo1313_1848, Clo1313_1849